Fatty Acid Degradation in Nitrosomonas europaea ATCC 19718
Subsystem of Nitrosomonas europaea ATCC 19718 (ModelSEED/ProjectNotebooks), a genome-scale metabolic model of Nitrosomonas europaea ATCC 19718. It holds 3 reactions and 3 genes.
The model file names no subsystems; reactions are grouped by the subsystem or pathway that their identifiers have in BiGG, VMH, KEGG or MetaCyc, so a group may be only a fragment of its pathway.

1. Acetyl-CoA:acetyl-CoA C-acetyltransferase (rxn00178), EC 2.3.1.9
   2 Acetyl-CoA <=> Acetoacetyl-CoA + CoA  (cytosol)
   Genes: peg_2163 or peg_1466

2. (S)-3-Hydroxybutanoyl-CoA:NAD+ oxidoreductase (rxn01451), EC 1.1.1.211, 1.1.1.35
   (S)-3-Hydroxybutyryl-CoA + NAD <=> Acetoacetyl-CoA + NADH + H+  (cytosol)
   Genes: peg_1467

3. (S)-3-Hydroxybutanoyl-CoA hydro-lyase (rxn02167), EC 4.2.1.-, 4.2.1.17, 4.2.1.55
   (S)-3-Hydroxybutyryl-CoA <=> Crotonyl-CoA + H2O  (cytosol)
   Genes: peg_1467

Genes: peg_2163, peg_1466, peg_1467